One subsystem of AGORA2 Streptococcus mutans KK21, a genome-scale metabolic model of Streptococcus mutans KK21, version 2.01: 4 reactions and 8 genes.

1. Adenine Phosphoribosyltransferase, EC 2.4.2.7, 2.4.2.8
   Adenine + 5-Phospho-alpha-D-ribose 1-diphosphate → AMP + Diphosphate  (cytosol)
   Genes: D817_RS03170 or I6L88_RS02370

2. Guanine Phosphoribosyltransferase, EC 2.4.2.22, 2.4.2.7, 2.4.2.8
   Guanine + 5-Phospho-alpha-D-ribose 1-diphosphate → GMP + Diphosphate  (cytosol)
   Genes: D817_RS09675 or hpt

3. Hypoxanthine Phosphoribosyltransferase (Hypoxanthine), EC 2.4.2.8
   Hypoxanthine + 5-Phospho-alpha-D-ribose 1-diphosphate → IMP + Diphosphate  (cytosol)
   Genes: hpt or D817_RS09675

4. uracil phosphoribosyltransferase, EC 2.4.2.9
   5-Phospho-alpha-D-ribose 1-diphosphate + uracil → Diphosphate + UMP  (cytosol)
   Genes: D817_RS05850 and (D817_RS02240 or WP_002263708.1 or D817_RS05850 or upp)

Subsystem: Nucleotide salvage pathway